# Cysteine Biosynthesis (SMP0397340)

Organism: Bacteroides coprocola
Category: Metabolite Pathway / Metabolic
Propagated by homology from SMP0000821

## Summary
The pathway of cysteine biosynthesis is a two-step conversion starting from L-serine and yielding L-cysteine. L-serine biosynthesis is shown for context. L-cysteine can also be synthesized from sulfate derivatives. The process through L-serine involves a serine acetyltransferase that produces a O-acetylserine which reacts together with hydrogen sulfide through a cysteine synthase complex in order to produce L-cysteine and acetic acid. Hydrogen sulfide is produced from a sulfate. Sulfate reacts with sulfate adenylyltransferase to produce adenosine phosphosulfate. This compound in turn is phosphorylated through a adenylyl-sulfate kinase into a phosphoadenosine phosphosulfate which in turn reacts with a phosphoadenosine phosphosulfate reductase to produce a sulfite. The sulfite reacts with a sulfite reductase to produce the hydrogen sulfide. This pathway shows the second step of cysteine biosynthesis (at genetic level). Both cysteine synthase isozymes undergo the positive control by the cysteine-responsive transcription factor CysB. Only cysteine synthase A (CysK) forms a complex with serine acetyltransferase and it is the only cysteine synthase that is required for cell viability with cysteine-free medium. Cysteine synthases may also work as the sulfur scavenging systemfor sulfur starvation by taking sulfur off of L-cysteine.